Glutathione metabolism in Acinetobacter haemolyticus TG21157
Subsystem of AGORA2 Acinetobacter haemolyticus TG21157, a genome-scale metabolic model of Acinetobacter haemolyticus TG21157, version 2.01. It holds 9 reactions and 20 genes.

reaction | equation | compartment | EC | gene rule | PMID
AAGT: (5-L-Glutamyl)-L-amino-acid 5-glutamyltransferase (cyclizing) | L-gamma-Glutamyl-L-amino acid <=> 5-oxoprolinate + L-2-Amino acid | cytosol | - | WP_051007375.1 | -
AMPTASECG: Alanyl Aminopeptidase (Cys-Gly) | L-cysteinylglycine + H2O => L-cysteine + Glycine | cytosol | 3.4.11.1, 3.4.11.2, 3.4.11.23, 3.4.13.-, 3.4.13.18 | (B795_RS0111105 or B795_RS0102345) or B795_RS0101050 or B795_RS0110935 or B795_RS0102045 | -
GLUCYS: Gamma-Glutamylcysteine Synthetase | ATP + L-cysteine + L-glutamate => ADP + gamma-L-Glutamyl-L-cysteine + H+ + phosphate | cytosol | 6.3.2.2 | WP_017396323.1 or B795_RS0100135 | -
GTHS: Glutathione Synthetase | ATP + gamma-L-Glutamyl-L-cysteine + Glycine => ADP + Reduced glutathione + H+ + phosphate | cytosol | 6.3.2.3 | B795_RS0111940 | -
GOR: Glutathione: 15-HPETE oxidoreductase | 15(S)-HPETE(1-) + 2 Reduced glutathione <=> Oxidized glutathione + H2O + (15S)-15-Hydroxy-5,8,11-cis-13-trans-eicosatetraenoate | cytosol | - | B795_RS0101905 or B795_RS0111925 or WP_005087200.1 or B795_RS0109815 or WP_004637493.1 or DS737_RS07365 | -
GTHRD: glutathione disulfide reductase | 2 Reduced glutathione + NADP+ <=> Oxidized glutathione + H+ + NADPH | cytosol | 1.8.1.7 | B795_RS0109340 | -
GTHP: Glutathione Peroxidase | 2 Reduced glutathione + Hydrogen peroxide => Oxidized glutathione + 2 H2O | cytosol | 1.11.1.9 | (DS737_RS07365 or B795_RS0109815 or WP_004637493.1 or WP_005087200.1 or B795_RS0111925 or B795_RS0101905) or (B795_RS0101905 or B795_RS0111925 or WP_005087200.1 or WP_004637493.1 or B795_RS0109815 or DS737_RS07365) | -
r0568: (5-L-Glutamyl)-L-Amino-Acid 5-Glutamyltransferase (Cyclizing) | gamma-L-Glutamyl-L-cysteine => 5-oxoprolinate + L-cysteine | cytosol | 2.3.2.4 | WP_051007375.1 | -
TPTHOR: trypanothione:hydroperoxide oxidoreductase | N1,N8-Bis(glutathionyl)spermidine + Hydroperoxide <=> H2O + ROH + Trypanothione disulfide | cytosol | - | ahpC or WP_008941514.1 or WP_005081431.1 or WP_008941781.1 | -